One subsystem of AGORA2 Escherichia coli KTE112, a genome-scale metabolic model of Escherichia coli KTE112, version 2.01: 44 reactions and 62 genes.

- 1-Pyrroline-4-hydroxy-2-carboxylate + H2O + H+ <=> 2,5-Dioxopentanoate + Ammonium in the cytosol. 1-Pyrroline-4-hydroxy-2-carboxylate aminohydrolase (decyclizing) (EC 3.5.4.22), encoded by WIC_RS22415.
- 5-Deoxyadenosine + H2O => 5-deoxyribose + Adenine in the cytosol. 5-deoxyadenosine nuclosidase, no gene assigned.
- trans-Aconitate + S-Adenosyl-L-methionine => E-3-carboxy-2-pentenedioate 6-methyl ester + S-Adenosyl-L-homocysteine in the cytosol. Trans-aconitate methyltransferase (EC 2.1.1.144), encoded by WIC_RS16410 or WP_001625256.1.
- S-Adenosyl-L-methionine + [Myeline basic protein] L-arginine <=> S-Adenosyl-L-homocysteine + H+ + [Myeline basic protein] N(omega)-methyl-L-arginine in the cytosol. S-Adenosyl-L-methionine:[myelin-basic-protein]-arginine N-omega methyltransferase, encoded by WP_001626432.1.
- N(2)-acetyl-L-ornithine + 2-Oxoglutarate <=> 2-acetamido-5-oxopentanoate + L-glutamate in the cytosol. acetylornithine transaminase (EC 2.6.1.11), encoded by 1169376.3.4539_7.peg.
- ATP + L-glutamate => ADP + L-Glutamate 5-phosphate in the cytosol. glutamate 5-kinase (EC 2.7.2.11), encoded by 1169376.3.284.peg.
- L-Glutamate 5-phosphate + H+ + NADPH <=> L-Glutamate 5-semialdehyde + NADP+ + phosphate in the cytosol. Glutamate-5-semialdehyde dehydrogenase, reversible (EC 1.2.1.41), encoded by 1169376.3.285.peg.
- N(2)-acetyl-L-ornithine + L-glutamate <=> N-acetyl-L-glutamate(2-) + Ornithine in the cytosol. ornithine transacetylase (EC 2.3.1.35), encoded by 1169376.3.4538_17.peg.
- N-acetyl-L-glutamate(2-) + ATP => N-acetyl-L-gamma-glutamyl phosphate(3-) + ADP in the cytosol. acetylglutamate kinase (EC 2.7.2.8), encoded by (WIC_RS03360 or WP_001383721.1) or (WP_001383721.1 or WIC_RS03360).
- 4-Aminobutanoate + L-arginine <=> 4-Guanidinobutanoate + Ornithine in the cytosol. L-Arginine:glycine amidinotransferase, encoded by WIC_RS20275 or WIC_RS11105 or WIC_RS24445 or WIC_RS03420.
- 4-Guanidinobutanoate + H2O <=> 4-Aminobutanoate + Urea in the cytosol. 4-Guanidinobutanoate amidinohydrolase, encoded by WP_001773562.1 or WIC_RS22985.
- S-Adenosyl-L-methionine + H+ => S-Adenosylmethioninamine + CO2 in the cytosol. Adenosylmethionine Decarboxylase (EC 4.1.1.50), encoded by WIC_RS23910.
- Allophanate + H2O + 3 H+ => 2 CO2 + 2 Ammonium in the cytosol. allophanate hydrolase (EC 3.5.1.54), encoded by WIC_RS20875 and WIC_RS20880.
- 4-Guanidinobutanamide + H2O => 4-Guanidinobutanoate + Ammonium in the cytosol. amidase (EC 3.5.1.4), encoded by WIC_RS23410.
- H2O + 2-Phenylacetamide => Ammonium + phenylacetate in the cytosol. amidase (EC 3.5.1.4), encoded by WIC_RS23410.
- Acetamide + H2O => Acetate + Ammonium in the cytosol. amidase (EC 3.5.1.4), encoded by WIC_RS23410.
- Acrylamide + H2O => acrylate + Ammonium in the cytosol. amidase (EC 3.5.1.4), encoded by WIC_RS23410.
- L-arginine + H+ => agmatinium(2+) + CO2 in the cytosol. arginine decarboxylase (EC 4.1.1.19), encoded by WIC_RS02555 or WIC_RS08655 or (WP_001295380.1 or WP_001672274.1).
- agmatinium(2+) + H2O => Putrescine + Urea in the cytosol. agmatinase (EC 3.5.3.11), encoded by WIC_RS08665 or WP_000105566.1.
- Putrescine + Spermidine <=> trimethylenediaminium + Homospermidine in the cytosol. Spermidine:putrescine 4-aminobutyltransferase, encoded by WP_001295694.1 or WIC_RS03455.
- 2 Putrescine <=> Homospermidine + Ammonium in the cytosol. Putrescine:putrescine 4-aminobutyltransferase (ammonia-forming), encoded by WIC_RS03455 or WP_001295694.1.
- 2-Oxoglutarate + Putrescine => 4-Aminobutanal + L-glutamate in the cytosol. Putrescine Transaminase (EC 2.6.1.29), encoded by WP_001297164.1 or WIC_RS07815.
- L-arginine <=> D-arginine in the cytosol. Arginine racemase, encoded by WIC_RS11645 or WIC_RS03920.
- L-arginine + Succinyl-CoA => CoA + H+ + N2-Succinyl-L-arginine in the cytosol. Arginine succinyltransferase (EC 2.3.1.109), encoded by WP_001536987.1 or WIC_RS14945.
- 2 H2O + 2 H+ + N2-Succinyl-L-arginine => CO2 + 2 Ammonium + N2-Succinyl-L-ornithine in the cytosol. Succinylarginine dihydrolase (EC 2.6.1.69), encoded by WIC_RS14955 or WP_001536985.1.
- 2-Oxoglutarate + N2-Succinyl-L-ornithine => L-glutamate + N2-Succinyl-L-glutamate 5-semialdehyde in the cytosol. Succinylornithine transaminase (EC 2.6.1.81), encoded by WIC_RS14940.
- H2O + NAD+ + N2-Succinyl-L-glutamate 5-semialdehyde => 2 H+ + NADH + N2-Succinyl-L-glutamate in the cytosol. Succinylglutamic semialdehyde dehydrogenase (EC 1.2.1.71), encoded by WIC_RS14950.
- H2O + N2-Succinyl-L-glutamate => L-glutamate + Succinate in the cytosol. Succinylglutamate desuccinylase (EC 3.5.1.96), encoded by (WP_000368506.1 or WIC_RS14960) or (WIC_RS14960 or WP_000368506.1).
- ATP + CO2 + Ammonium => ADP + Carbamoyl phosphate + 2 H+ in the cytosol. Carbamate kinase, encoded by WIC_RS21835 or WP_000855388.1.
- N(2)-acetyl-L-ornithine + Carbamoyl phosphate => N-Acetyl-L-citrulline + phosphate in the cytosol. N-acetylornithine carbamoyltransferase (EC 2.1.3.9), encoded by WP_000087290.1 or WP_000098614.1 or WIC_RS11100 or WIC_RS08675.
- creatinine + H2O + H+ <=> N-Methylhydantoin + Ammonium in the cytosol. Creatinine iminohydrolase, encoded by WP_001176295.1 or WIC_RS17580.
- 2-Oxoglutarate + erythro-4-hydroxy-L-glutamate(1-) => 4-hydroxy-2-oxoglutarate(2-) + L-glutamate in the cytosol. L-Erythro-4-Hydroxyglutamate:2-Oxoglutarate Aminotransferase (EC 2.6.1.1), encoded by WP_000462687.1 or WIC_RS19730.
- 4-hydroxy-2-oxoglutarate(2-) <=> glyoxylate + Pyruvate in the cytosol. 2-dehydro-3-deoxy-phosphogluconate aldolase (EC 4.1.2.14), encoded by (WIC_RS14430 and WIC_RS14430) or WIC_RS14430.
- gamma-glutamyl-gamma-butyraldehyde + H2O + NADP+ <=> gamma-glutamyl-gamma aminobutyric acid + 2 H+ + NADPH in the cytosol. gamma-glutamyl-gamma aminobutyric acid dehydrogenase (EC 1.2.1.-), encoded by WIC_RS17440 or (WP_001625573.1 or WIC_RS06180 or WP_000799956.1).
- gamma-glutamyl-gamma-butyraldehyde + H2O + NAD+ <=> gamma-glutamyl-gamma aminobutyric acid + 2 H+ + NADH in the cytosol. Gamma-glutamyl-gamma aminobutyric acid dehydrogenase, NAD (EC 1.2.1.-), encoded by WIC_RS17440 or (WP_000799956.1 or WIC_RS06180 or WP_001625573.1).
- 5-Methylthioadenosine + H2O => 5-Methylthio-D-ribose + Adenine in the cytosol. methylthioadenosine nucleosidase (EC 3.2.2.16), encoded by WIC_RS23710 and WIC_RS23710.
- NADP+ + L-proline <=> 1-Pyrroline-5-carboxylate + 2 H+ + NADPH in the cytosol. L-ProlineNADP+ 5-oxidoreductase (EC 1.5.1.2), encoded by WIC_RS22560 or WP_001295331.1.
- NAD+ + L-proline => 1-Pyrroline-5-carboxylate + 2 H+ + NADH in the cytosol. L-ProlineNAD+ 5-Oxidoreductase (EC 1.5.1.2, 1.5.99.8), encoded by WIC_RS22560 or WP_001295331.1.
- FAD + L-proline => 1-Pyrroline-5-carboxylate + FADH2 + H+ in the cytosol. Proline Dehydrogenase (EC 1.5.-.-, 1.5.99.8), encoded by WIC_RS19285.
- trans-4-hydroxy-L-proline + FAD <=> L-1-Pyrroline-3-hydroxy-5-carboxylate + FADH2 + H+ in the cytosol. Proline dehydrogenase (trans-4-Hydroxy-L-proline) (EC 1.5.99.8), encoded by WIC_RS19285.
- Glutathionylspermidine + H2O => Reduced glutathione + Spermidine in the cytosol. Glutathionylspermidine amidase (EC 3.5.1.78), encoded by WIC_RS08205.
- ATP + Reduced glutathione + Spermidine => ADP + Glutathionylspermidine + H+ + phosphate in the cytosol. Glutathionylspermidine synthetase (EC 6.3.1.8), encoded by WIC_RS08205.
- Acetyl-CoA + Spermidine => N(1)-acetylspermidinium(2+) + CoA + H+ in the cytosol. Spermidine acetyltransferase (EC 2.3.1.57), encoded by WP_001138584.1 or WIC_RS15860.
- Acetyl-CoA + Spermidine => CoA + H+ + N(8)-acetylspermidinium(2+) in the cytosol. Spermidine acetyltransferase (N8) (EC 2.3.1.57, 2.6.1.29), encoded by WP_001138584.1 or WIC_RS15860.

Genes: WIC_RS22415, WP_001773562.1, WIC_RS22985, WIC_RS03360, WP_001383721.1, WP_000087290.1, WP_000098614.1, WIC_RS11100, WIC_RS08675, WIC_RS16410, WP_001625256.1, 1169376.3.4539_7.peg, WIC_RS23910, WIC_RS08665, WP_000105566.1, WIC_RS20875, WIC_RS20880, WIC_RS23410, WIC_RS20275, WIC_RS11105, WIC_RS24445, WIC_RS03420, WIC_RS02555, WIC_RS08655, WP_001295380.1, WP_001672274.1, WIC_RS11645, WIC_RS03920, WP_001536987.1, WIC_RS14945, WIC_RS21835, WP_000855388.1, WP_001176295.1, WIC_RS17580, WIC_RS14430, WP_000462687.1, WIC_RS19730, 1169376.3.285.peg, WIC_RS17440, WP_001625573.1, WIC_RS06180, WP_000799956.1, 1169376.3.284.peg, WIC_RS08205, WP_001626432.1, WIC_RS23710, 1169376.3.4538_17.peg, WIC_RS22560, WP_001295331.1, WIC_RS19285, WP_001295694.1, WIC_RS03455, WP_001297164.1, WIC_RS07815, WIC_RS14955, WP_001536985.1, WP_000368506.1, WIC_RS14960, WIC_RS14950, WIC_RS14940, WP_001138584.1, WIC_RS15860

Subsystem: Arginine and proline metabolism